Co-factor metabolism in an organism or community that the file does not name
Subsystem of Model Exported from COBRA Toolbox (CarolinSchulte/bacteroid-metabolism), a genome-scale metabolic model of an organism or community that the file does not name. It holds 4 reactions and 4 genes.

- NADP + 5-10-Methylenetetrahydrofolate <-> NADPH + 5-10-Methenyltetrahydrofolate in the cytosol_0. 5-10-methylenetetrahydrofolate oxidoreductase (EC 1.5.1.5), encoded by RL_RS03895. FolD detected in bacteroid proteome
- H2O + 5-10-Methenyltetrahydrofolate <-> H+ + 10-Formyltetrahydrofolate in the cytosol_0. 5,10-Methenyltetrahydrofolate 5-hydrolase(decyclizing) (EC 3.5.4.9), encoded by RL_RS03895. Detected in bacteroid proteome
- H2O + 10-Formyltetrahydrofolate -> Formate + H+ + Tetrahydrofolate in the cytosol_0. 10-Formyltetrahydrofolate amidohydrolase (EC 3.5.1.10), encoded by RL_RS01225 and RL_RS32550.
- ATP + Formate + Tetrahydrofolate <-> ADP + Phosphate + 10-Formyltetrahydrofolate in the cytosol_0. Formate:tetrahydrofolate ligase (ADP-forming) (EC 6.3.4.3), encoded by RL_RS18150.

Genes: RL_RS03895, RL_RS01225, RL_RS32550, RL_RS18150